Biosynthesis of amino acids - Micromonas commoda
KEGG pathway mis01230
Organism: Micromonas commoda (Eukaryotes > Plants > Green algae > Mamiellophyceae)
Genes are placed on KEGG's reference pathway by orthology. The organism may not use every step.
Class: Pathway map

Valine/isoleucine biosynthesis, pyruvate => valine / 2-oxobutanoate => isoleucine (module M00019, complete in this genome)
(1) Pyruvate => (S)-2-Acetolactate. (S)-2-Acetolactate + CO2 <=> 2 Pyruvate (R00226, EC 2.2.1.6). Catalysed by acetolactate synthase I/II/III large subunit: MICPUN_63569, MICPUN_88562; acetolactate synthase I/III small subunit: MICPUN_109233.
(2) (S)-2-Acetolactate <=> 3-Hydroxy-3-methyl-2-oxobutanoic acid (R05071, EC 1.1.1.86). Catalysed by ketol-acid reductoisomerase: MICPUN_57653.
(3) 3-Hydroxy-3-methyl-2-oxobutanoic acid => (R)-2,3-Dihydroxy-3-methylbutanoate. (R)-2,3-Dihydroxy-3-methylbutanoate + NADP+ <=> 3-Hydroxy-3-methyl-2-oxobutanoic acid + NADPH + H+ (R04440, EC 1.1.1.86). Catalysed by ketol-acid reductoisomerase: MICPUN_57653.
  Alternative to steps 2-3: (S)-2-Acetolactate => (R)-2,3-Dihydroxy-3-methylbutanoate. (R)-2,3-Dihydroxy-3-methylbutanoate + NADP+ <=> (S)-2-Acetolactate + NADPH + H+ (R04439, EC 1.1.1.86). Catalysed by ketol-acid reductoisomerase: MICPUN_57653.
(4) (R)-2,3-Dihydroxy-3-methylbutanoate => 3-Methyl-2-oxobutanoic acid. (R)-2,3-Dihydroxy-3-methylbutanoate <=> 3-Methyl-2-oxobutanoic acid + H2O (R04441, EC 4.2.1.9). Catalysed by dihydroxy-acid dehydratase: MICPUN_90156.
(5) 3-Methyl-2-oxobutanoic acid <=> L-Valine. L-Valine + 2-Oxoglutarate <=> 3-Methyl-2-oxobutanoic acid + L-Glutamate (R01214, EC 2.6.1.42). Catalysed by branched-chain amino acid aminotransferase: MICPUN_106230.
(6) New starting compound: 2-Oxobutanoate => (S)-2-Aceto-2-hydroxybutanoate. Pyruvate + 2-Oxobutanoate <=> (S)-2-Aceto-2-hydroxybutanoate + CO2 (R08648, EC 2.2.1.6). Catalysed by acetolactate synthase I/II/III large subunit: MICPUN_63569, MICPUN_88562; acetolactate synthase I/III small subunit: MICPUN_109233.
(7) (S)-2-Aceto-2-hydroxybutanoate <=> (R)-3-Hydroxy-3-methyl-2-oxopentanoate (R05069, EC 1.1.1.86). Catalysed by ketol-acid reductoisomerase: MICPUN_57653.
(8) (R)-3-Hydroxy-3-methyl-2-oxopentanoate => (R)-2,3-Dihydroxy-3-methylpentanoate. (R)-2,3-Dihydroxy-3-methylpentanoate + NADP+ <=> (R)-3-Hydroxy-3-methyl-2-oxopentanoate + NADPH + H+ (R05068, EC 1.1.1.86). Catalysed by ketol-acid reductoisomerase: MICPUN_57653.
(9) (R)-2,3-Dihydroxy-3-methylpentanoate => (S)-3-Methyl-2-oxopentanoic acid. (R)-2,3-Dihydroxy-3-methylpentanoate <=> (S)-3-Methyl-2-oxopentanoic acid + H2O (R05070, EC 4.2.1.9). Catalysed by dihydroxy-acid dehydratase: MICPUN_90156.
(10) (S)-3-Methyl-2-oxopentanoic acid <=> L-Isoleucine. L-Isoleucine + 2-Oxoglutarate <=> (S)-3-Methyl-2-oxopentanoic acid + L-Glutamate (R02199, EC 2.6.1.42). Catalysed by branched-chain amino acid aminotransferase: MICPUN_106230.

Methionine biosynthesis, aspartate => homoserine => methionine (module M00017, complete in this genome)
(1) L-Aspartate => 4-Phospho-L-aspartate. ATP + L-Aspartate <=> ADP + 4-Phospho-L-aspartate (R00480, EC 2.7.2.4). Catalysed by aspartate kinase: MICPUN_77518; bifunctional aspartokinase / homoserine dehydrogenase 1: MICPUN_88465.
(2) 4-Phospho-L-aspartate => L-Aspartate 4-semialdehyde. L-Aspartate 4-semialdehyde + Orthophosphate + NADP+ <=> 4-Phospho-L-aspartate + NADPH + H+ (R02291, EC 1.2.1.11). Catalysed by aspartate-semialdehyde dehydrogenase: MICPUN_105259, MICPUN_51542.
(3) L-Aspartate 4-semialdehyde => L-Homoserine. L-Homoserine + NAD+ <=> L-Aspartate 4-semialdehyde + NADH + H+ (R01773, EC 1.1.1.3). Catalysed by homoserine dehydrogenase: MICPUN_95208; bifunctional aspartokinase / homoserine dehydrogenase 1: MICPUN_88465. Alternatively: L-Homoserine + NADP+ <=> L-Aspartate 4-semialdehyde + NADPH + H+ (R01775, EC 1.1.1.3). Catalysed by homoserine dehydrogenase: MICPUN_95208; bifunctional aspartokinase / homoserine dehydrogenase 1: MICPUN_88465.
(4) L-Homoserine => O-Succinyl-L-homoserine. Reaction R01777. No gene is listed for this step.
(5) O-Succinyl-L-homoserine => L-Cystathionine. O-Succinyl-L-homoserine + L-Cysteine <=> L-Cystathionine + Succinate (R03260, EC 2.5.1.48). Catalysed by cystathionine gamma-synthase: MICPUN_98339.
(6) From the product of step 3: L-Homoserine => O-Phospho-L-homoserine. ATP + L-Homoserine <=> ADP + O-Phospho-L-homoserine (R01771, EC 2.7.1.39). Catalysed by homoserine kinase: MICPUN_60458.
(7) O-Phospho-L-homoserine => L-Cystathionine. O-Phospho-L-homoserine + L-Cysteine <=> L-Cystathionine + Orthophosphate (R13363, EC 2.5.1.160). Catalysed by plant cystathionine gamma-synthase: MICPUN_98339.
(8) L-Cystathionine => L-Homocysteine. L-Cystathionine + H2O <=> L-Homocysteine + Ammonia + Pyruvate (R01286, EC 4.4.1.13). Catalysed by cysteine-S-conjugate beta-lyase: MICPUN_96733.
(9) L-Homocysteine => L-Methionine. 5-Methyltetrahydrofolate + L-Homocysteine <=> Tetrahydrofolate + L-Methionine (R00946, EC 2.1.1.13). Catalysed by 5-methyltetrahydrofolate--homocysteine methyltransferase: MICPUN_105867.

Tryptophan biosynthesis, chorismate => tryptophan (module M00023, complete in this genome)
(1) Chorismate => Anthranilate. Chorismate + Ammonia <=> Anthranilate + Pyruvate + H2O (R00985, EC 4.1.3.27). Catalysed by anthranilate synthase component I: MICPUN_79310; anthranilate synthase component II: MICPUN_84762. Alternatively: Chorismate + L-Glutamine <=> Anthranilate + Pyruvate + L-Glutamate (R00986, EC 4.1.3.27). Catalysed by anthranilate synthase component I: MICPUN_79310; anthranilate synthase component II: MICPUN_84762.
(2) Anthranilate => N-(5-Phospho-D-ribosyl)anthranilate. N-(5-Phospho-D-ribosyl)anthranilate + Diphosphate <=> Anthranilate + 5-Phospho-alpha-D-ribose 1-diphosphate (R01073, EC 2.4.2.18). Catalysed by anthranilate phosphoribosyltransferase: MICPUN_107872.
(3) N-(5-Phospho-D-ribosyl)anthranilate <=> 1-(2-Carboxyphenylamino)-1-deoxy-D-ribulose 5-phosphate (R03509, EC 5.3.1.24). Catalysed by phosphoribosylanthranilate isomerase: MICPUN_103599.
(4) 1-(2-Carboxyphenylamino)-1-deoxy-D-ribulose 5-phosphate => Indoleglycerol phosphate. 1-(2-Carboxyphenylamino)-1-deoxy-D-ribulose 5-phosphate <=> Indoleglycerol phosphate + CO2 + H2O (R03508, EC 4.1.1.48). Catalysed by indole-3-glycerol phosphate synthase: MICPUN_55656.
(5) Indoleglycerol phosphate => L-Tryptophan. L-Serine + Indoleglycerol phosphate <=> L-Tryptophan + D-Glyceraldehyde 3-phosphate + H2O (R02722, EC 4.2.1.20). Catalysed by tryptophan synthase alpha chain: MICPUN_79000; tryptophan synthase beta chain: MICPUN_53147, MICPUN_93438.

Ornithine biosynthesis, glutamate => ornithine (module M00028, complete in this genome)
(1) L-Glutamate => N-Acetyl-L-glutamate. Acetyl-CoA + L-Glutamate <=> CoA + N-Acetyl-L-glutamate (R00259, EC 2.3.1.1). Catalysed by glutamate N-acetyltransferase / amino-acid N-acetyltransferase: MICPUN_102026; amino-acid N-acetyltransferase: MICPUN_84511.
(2) N-Acetyl-L-glutamate => N-Acetyl-L-glutamate 5-phosphate. ATP + N-Acetyl-L-glutamate <=> ADP + N-Acetyl-L-glutamate 5-phosphate (R02649, EC 2.7.2.8). Catalysed by acetylglutamate kinase: MICPUN_87915.
(3) N-Acetyl-L-glutamate 5-phosphate => N-Acetyl-L-glutamate 5-semialdehyde. N-Acetyl-L-glutamate 5-semialdehyde + Orthophosphate + NADP+ <=> N-Acetyl-L-glutamate 5-phosphate + NADPH + H+ (R03443, EC 1.2.1.38). Catalysed by N-acetyl-gamma-glutamyl-phosphate reductase: MICPUN_63564.
(4) N-Acetyl-L-glutamate 5-semialdehyde => N-Acetylornithine. N-Acetylornithine + 2-Oxoglutarate <=> N-Acetyl-L-glutamate 5-semialdehyde + L-Glutamate (R02283, EC 2.6.1.11). Catalysed by acetylornithine aminotransferase: MICPUN_109320.
(5) N-Acetylornithine => L-Ornithine. N-Acetylornithine + H2O <=> Acetate + L-Ornithine (R00669, EC 3.5.1.16). Catalysed by acetylornithine deacetylase: MICPUN_57843. Alternatively: N-Acetylornithine + L-Glutamate <=> L-Ornithine + N-Acetyl-L-glutamate (R02282, EC 2.3.1.35). Catalysed by glutamate N-acetyltransferase / amino-acid N-acetyltransferase: MICPUN_102026.

Glycolysis, core module involving three-carbon compounds (module M00002, complete in this genome)
(1) Glycerone phosphate <=> D-Glyceraldehyde 3-phosphate. D-Glyceraldehyde 3-phosphate <=> Glycerone phosphate (R01015, EC 5.3.1.1). Catalysed by triosephosphate isomerase (TIM): MICPUN_64258, TIM (MICPUN_86041).
(2) D-Glyceraldehyde 3-phosphate <=> 3-Phospho-D-glyceroyl phosphate. D-Glyceraldehyde 3-phosphate + Orthophosphate + NAD+ <=> 3-Phospho-D-glyceroyl phosphate + NADH + H+ (R01061, EC 1.2.1.12). Catalysed by glyceraldehyde 3-phosphate dehydrogenase (phosphorylating): GAPDH (MICPUN_104954), MICPUN_97419.
(3) 3-Phospho-D-glyceroyl phosphate <=> 3-Phospho-D-glycerate. ATP + 3-Phospho-D-glycerate <=> ADP + 3-Phospho-D-glyceroyl phosphate (R01512, EC 2.7.2.3). Catalysed by phosphoglycerate kinase: PGK_1 (MICPUN_104767), PGK_2 (MICPUN_104803).
(4) 3-Phospho-D-glycerate <=> 2-Phospho-D-glycerate. 2-Phospho-D-glycerate <=> 3-Phospho-D-glycerate (R01518, EC 5.4.2.11, 5.4.2.12). Catalysed by 2,3-bisphosphoglycerate-independent phosphoglycerate mutase: PGM1 (MICPUN_96333); 2,3-bisphosphoglycerate-dependent phosphoglycerate mutase: MICPUN_79152.
(5) 2-Phospho-D-glycerate <=> Phosphoenolpyruvate. 2-Phospho-D-glycerate <=> Phosphoenolpyruvate + H2O (R00658, EC 4.2.1.11). Catalysed by enolase 1/2/3: MICPUN_107587.
(6) Phosphoenolpyruvate => Pyruvate. ATP + Pyruvate <=> ADP + Phosphoenolpyruvate (R00200, EC 2.7.1.40). Catalysed by pyruvate kinase: MICPUN_100158, MICPUN_104841, PK (MICPUN_112645), MICPUN_56945, MICPUN_59187, MICPUN_82586, MICPUN_93072.

Pentose phosphate pathway, non-oxidative phase, fructose-6P => ribose-5P (module M00007, complete in this genome)
(1) D-Fructose 6-phosphate + D-Glyceraldehyde 3-phosphate <=> D-Erythrose 4-phosphate + D-Xylulose 5-phosphate (R01067, EC 2.2.1.1). Catalysed by transketolase: MICPUN_104852.
(2) D-Erythrose 4-phosphate + D-Fructose 6-phosphate <=> Sedoheptulose 7-phosphate + D-Glyceraldehyde 3-phosphate. Sedoheptulose 7-phosphate + D-Glyceraldehyde 3-phosphate <=> D-Erythrose 4-phosphate + D-Fructose 6-phosphate (R08575, EC 2.2.1.2). Catalysed by transaldolase: MICPUN_61125, MICPUN_72552.
(3) Sedoheptulose 7-phosphate + D-Glyceraldehyde 3-phosphate <=> D-Ribose 5-phosphate + D-Xylulose 5-phosphate (R01641, EC 2.2.1.1). Catalysed by transketolase: MICPUN_104852.
(4) D-Xylulose 5-phosphate <=> D-Ribulose 5-phosphate. D-Ribulose 5-phosphate <=> D-Xylulose 5-phosphate (R01529, EC 5.1.3.1). Catalysed by ribulose-phosphate 3-epimerase: RPE (MICPUN_104768), RPE_2 (MICPUN_80507).
(5) D-Ribulose 5-phosphate <=> D-Ribose 5-phosphate. D-Ribose 5-phosphate <=> D-Ribulose 5-phosphate (R01056, EC 5.3.1.6). Catalysed by ribose 5-phosphate isomerase A: RPIA_2 (MICPUN_100773), RPIA_1 (MICPUN_97166).

Phenylalanine biosynthesis, chorismate => arogenate => phenylalanine (module M00910, complete in this genome)
(1) Chorismate <=> Prephenate (R01715, EC 5.4.99.5). Catalysed by chorismate mutase: MICPUN_102033.
(2) Prephenate => L-Arogenate. Oxaloacetate + L-Arogenate <=> L-Aspartate + Prephenate (R01731, EC 2.6.1.78). Catalysed by bifunctional aspartate aminotransferase and glutamate/aspartate-prephenate aminotransferase: ASP2 (MICPUN_59090). Alternatively: L-Arogenate + 2-Oxoglutarate <=> Prephenate + L-Glutamate (R07276, EC 2.6.1.79). Catalysed by bifunctional aspartate aminotransferase and glutamate/aspartate-prephenate aminotransferase: ASP2.
(3) L-Arogenate => L-Phenylalanine. L-Arogenate <=> L-Phenylalanine + H2O + CO2 (R00691, EC 4.2.1.51, 4.2.1.91). Catalysed by arogenate/prephenate dehydratase: MICPUN_93192.

Serine biosynthesis, glycerate-3P => serine (module M00020, complete in this genome)
(1) 3-Phospho-D-glycerate <=> 3-Phosphonooxypyruvate. 3-Phospho-D-glycerate + NAD+ <=> 3-Phosphonooxypyruvate + NADH + H+ (R01513, EC 1.1.1.95). Catalysed by D-3-phosphoglycerate dehydrogenase / 2-oxoglutarate reductase: MICPUN_55222.
(2) 3-Phosphonooxypyruvate <=> O-Phospho-L-serine. O-Phospho-L-serine + 2-Oxoglutarate <=> 3-Phosphonooxypyruvate + L-Glutamate (R04173, EC 2.6.1.52). Catalysed by phosphoserine aminotransferase: MICPUN_93571, MICPUN_95387.
(3) O-Phospho-L-serine => L-Serine. O-Phospho-L-serine + H2O <=> L-Serine + Orthophosphate (R00582, EC 3.1.3.3). Catalysed by phosphoserine phosphatase: MICPUN_82734.

Proline biosynthesis, glutamate => proline (module M00015, complete in this genome)
(1) L-Glutamate => L-Glutamyl 5-phosphate. ATP + L-Glutamate <=> ADP + L-Glutamyl 5-phosphate (R00239, EC 2.7.2.11). Catalysed by glutamate 5-kinase: MICPUN_64026, MICPUN_87470; delta-1-pyrroline-5-carboxylate synthetase: MICPUN_59938.
(2) L-Glutamyl 5-phosphate => L-Glutamate 5-semialdehyde. L-Glutamate 5-semialdehyde + Orthophosphate + NADP+ <=> L-Glutamyl 5-phosphate + NADPH + H+ (R03313, EC 1.2.1.41). Catalysed by delta-1-pyrroline-5-carboxylate synthetase: MICPUN_59938.
(3) L-Glutamate 5-semialdehyde => (S)-1-Pyrroline-5-carboxylate. L-Glutamate 5-semialdehyde <=> (S)-1-Pyrroline-5-carboxylate + H2O (R03314). Non-enzymatic.
(4) (S)-1-Pyrroline-5-carboxylate => L-Proline. L-Proline + NADP+ <=> (S)-1-Pyrroline-5-carboxylate + NADPH + H+ (R01251, EC 1.5.1.2). Catalysed by pyrroline-5-carboxylate reductase: MICPUN_100385, MICPUN_62211.

Arginine biosynthesis, ornithine => arginine (module M00844, complete in this genome)
(1) Carbamoyl phosphate + L-Ornithine => L-Citrulline. Carbamoyl phosphate + L-Ornithine <=> Orthophosphate + L-Citrulline (R01398, EC 2.1.3.3). Catalysed by ornithine carbamoyltransferase: MICPUN_55476.
(2) L-Citrulline + L-Aspartate => N-(L-Arginino)succinate. ATP + L-Citrulline + L-Aspartate <=> AMP + Diphosphate + N-(L-Arginino)succinate (R01954, EC 6.3.4.5). Catalysed by argininosuccinate synthase: MICPUN_64373.
(3) N-(L-Arginino)succinate => L-Arginine + Fumarate. N-(L-Arginino)succinate <=> Fumarate + L-Arginine (R01086, EC 4.3.2.1). Catalysed by argininosuccinate lyase: MICPUN_79415.

Cysteine biosynthesis, serine => cysteine (module M00021, complete in this genome)
(1) L-Serine => O-Acetyl-L-serine. L-Serine + Acetyl-CoA <=> O-Acetyl-L-serine + CoA (R00586, EC 2.3.1.30). Catalysed by serine O-acetyltransferase: MICPUN_63208, MICPUN_76256, MICPUN_96480.
(2) O-Acetyl-L-serine + Hydrogen sulfide => L-Cysteine. O-Acetyl-L-serine + Hydrogen sulfide <=> L-Cysteine + Acetate (R00897, EC 2.5.1.47). Catalysed by cysteine synthase: MICPUN_105187, MICPUN_96933; O-acetylhomoserine/O-acetylserine sulfhydrylase: MICPUN_64649.

Lysine biosynthesis, DAP aminotransferase pathway, aspartate => lysine (module M00527, partly present)
(1) L-Aspartate => 4-Phospho-L-aspartate. Reaction R00480 (MICPUN_77518, MICPUN_88465), as in step 1 of module M00017.
(2) 4-Phospho-L-aspartate => L-Aspartate 4-semialdehyde. Reaction R02291 (MICPUN_105259, MICPUN_51542), as in step 2 of module M00017.
(3) L-Aspartate 4-semialdehyde => (2S,4S)-4-Hydroxy-2,3,4,5-tetrahydrodipicolinate. Reaction R10147. No gene is listed for this step.
(4) (2S,4S)-4-Hydroxy-2,3,4,5-tetrahydrodipicolinate => 2,3,4,5-Tetrahydrodipicolinate. 2,3,4,5-Tetrahydrodipicolinate + NAD+ + H2O <=> (2S,4S)-4-Hydroxy-2,3,4,5-tetrahydrodipicolinate + NADH + H+ (R04198, EC 1.17.1.8). Catalysed by 4-hydroxy-tetrahydrodipicolinate reductase: MICPUN_82373. Alternatively: 2,3,4,5-Tetrahydrodipicolinate + NADP+ + H2O <=> (2S,4S)-4-Hydroxy-2,3,4,5-tetrahydrodipicolinate + NADPH + H+ (R04199, EC 1.17.1.8). Catalysed by 4-hydroxy-tetrahydrodipicolinate reductase: MICPUN_82373.
(5) 2,3,4,5-Tetrahydrodipicolinate => LL-2,6-Diaminoheptanedioate. LL-2,6-Diaminoheptanedioate + 2-Oxoglutarate <=> 2,3,4,5-Tetrahydrodipicolinate + L-Glutamate + H2O (R07613, EC 2.6.1.83). Catalysed by LL-diaminopimelate aminotransferase: MICPUN_54982.
(6) LL-2,6-Diaminoheptanedioate <=> meso-2,6-Diaminoheptanedioate (R02735, EC 5.1.1.7). Catalysed by diaminopimelate epimerase: MICPUN_59246.
(7) meso-2,6-Diaminoheptanedioate => L-Lysine. meso-2,6-Diaminoheptanedioate <=> L-Lysine + CO2 (R00451, EC 4.1.1.20). Catalysed by diaminopimelate decarboxylase: MICPUN_80416.

Histidine biosynthesis, PRPP => histidine (module M00026, partly present)
(1) 5-Phospho-alpha-D-ribose 1-diphosphate => 1-(5-Phospho-D-ribosyl)-ATP. 1-(5-Phospho-D-ribosyl)-ATP + Diphosphate <=> ATP + 5-Phospho-alpha-D-ribose 1-diphosphate (R01071, EC 2.4.2.17). Catalysed by ATP phosphoribosyltransferase: HISG (MICPUN_54948).
(2) 1-(5-Phospho-D-ribosyl)-ATP => Phosphoribosyl-AMP. 1-(5-Phospho-D-ribosyl)-ATP + H2O <=> Phosphoribosyl-AMP + Diphosphate (R04035, EC 3.6.1.31). Catalysed by phosphoribosyl-AMP cyclohydrolase / phosphoribosyl-ATP pyrophosphohydrolase: MICPUN_84451.
(3) Phosphoribosyl-AMP => 5-(5-Phospho-D-ribosylaminoformimino)-1-(5-phosphoribosyl)-imidazole-4-carboxamide. Phosphoribosyl-AMP + H2O <=> 5-(5-Phospho-D-ribosylaminoformimino)-1-(5-phosphoribosyl)-imidazole-4-carboxamide (R04037, EC 3.5.4.19). Catalysed by phosphoribosyl-AMP cyclohydrolase / phosphoribosyl-ATP pyrophosphohydrolase: MICPUN_84451.
(4) 5-(5-Phospho-D-ribosylaminoformimino)-1-(5-phosphoribosyl)-imidazole-4-carboxamide <=> N-(5'-Phospho-D-1'-ribulosylformimino)-5-amino-1-(5''-phospho-D-ribosyl)-4-imidazolecarboxamide (R04640, EC 5.3.1.16). Catalysed by phosphoribosylformimino-5-aminoimidazole carboxamide ribotide isomerase: MICPUN_56350.
(5) N-(5'-Phospho-D-1'-ribulosylformimino)-5-amino-1-(5''-phospho-D-ribosyl)-4-imidazolecarboxamide => D-erythro-1-(Imidazol-4-yl)glycerol 3-phosphate. N-(5'-Phospho-D-1'-ribulosylformimino)-5-amino-1-(5''-phospho-D-ribosyl)-4-imidazolecarboxamide + L-Glutamine <=> D-erythro-1-(Imidazol-4-yl)glycerol 3-phosphate + 1-(5'-Phosphoribosyl)-5-amino-4-imidazolecarboxamide + L-Glutamate (R04558, EC 4.3.2.10). Catalysed by imidazole glycerol-phosphate synthase: MICPUN_87151.
(6) D-erythro-1-(Imidazol-4-yl)glycerol 3-phosphate => 3-(Imidazol-4-yl)-2-oxopropyl phosphate. Reaction R03457. No gene is listed for this step.
(7) 3-(Imidazol-4-yl)-2-oxopropyl phosphate => L-Histidinol phosphate. L-Histidinol phosphate + 2-Oxoglutarate <=> 3-(Imidazol-4-yl)-2-oxopropyl phosphate + L-Glutamate (R03243, EC 2.6.1.9). Catalysed by histidinol-phosphate aminotransferase: HIS8 (MICPUN_107360).
(8) L-Histidinol phosphate => L-Histidinol. L-Histidinol phosphate + H2O <=> L-Histidinol + Orthophosphate (R03013, EC 3.1.3.15). Catalysed by inositol-phosphate phosphatase / L-galactose 1-phosphate phosphatase / histidinol-phosphatase: MICPUN_108257.
(9) L-Histidinol => L-Histidinal. L-Histidinol + NAD+ <=> L-Histidinal + NADH + H+ (R03012, EC 1.1.1.23). Catalysed by histidinol dehydrogenase: MICPUN_89073.
(10) L-Histidinal => L-Histidine. L-Histidinal + H2O + NAD+ <=> L-Histidine + NADH + H+ (R01163, EC 1.1.1.23). Catalysed by histidinol dehydrogenase: MICPUN_89073.

Shikimate pathway, phosphoenolpyruvate + erythrose-4P => chorismate (module M00022, partly present)
(1) Phosphoenolpyruvate + D-Erythrose 4-phosphate => 2-Dehydro-3-deoxy-D-arabino-heptonate 7-phosphate. Phosphoenolpyruvate + D-Erythrose 4-phosphate + H2O <=> 2-Dehydro-3-deoxy-D-arabino-heptonate 7-phosphate + Orthophosphate (R01826, EC 2.5.1.54). Catalysed by 3-deoxy-7-phosphoheptulonate synthase: MICPUN_107678.
(2) 2-Dehydro-3-deoxy-D-arabino-heptonate 7-phosphate => 3-Dehydroquinate. 2-Dehydro-3-deoxy-D-arabino-heptonate 7-phosphate <=> 3-Dehydroquinate + Orthophosphate (R03083, EC 4.2.3.4). Catalysed by 3-dehydroquinate synthase: MICPUN_55324.
(3) 3-Dehydroquinate => 3-Dehydroshikimate. 3-Dehydroquinate <=> 3-Dehydroshikimate + H2O (R03084, EC 4.2.1.10). Catalysed by 3-dehydroquinate dehydratase / shikimate dehydrogenase: MICPUN_89537.
(4) 3-Dehydroshikimate => Shikimate. Shikimate + NADP+ <=> 3-Dehydroshikimate + NADPH + H+ (R02413, EC 1.1.1.25). Catalysed by 3-dehydroquinate dehydratase / shikimate dehydrogenase: MICPUN_89537.
(5) Shikimate => Shikimate 3-phosphate. ATP + Shikimate <=> ADP + Shikimate 3-phosphate (R02412, EC 2.7.1.71). Catalysed by shikimate kinase: MICPUN_103803.
(6) Shikimate 3-phosphate => 5-O-(1-Carboxyvinyl)-3-phosphoshikimate. Reaction R03460. No gene is listed for this step.
(7) 5-O-(1-Carboxyvinyl)-3-phosphoshikimate => Chorismate. 5-O-(1-Carboxyvinyl)-3-phosphoshikimate <=> Chorismate + Orthophosphate (R01714, EC 4.2.3.5). Catalysed by chorismate synthase: MICPUN_58411.

Phenylalanine biosynthesis, chorismate => phenylpyruvate => phenylalanine (module M00024, partly present)
(1) Chorismate => Prephenate. Reaction R01715 (MICPUN_102033), as in step 1 of module M00910.
(2) Prephenate => Phenylpyruvate. Prephenate <=> Phenylpyruvate + H2O + CO2 (R01373, EC 4.2.1.51, 4.2.1.91). Catalysed by arogenate/prephenate dehydratase: MICPUN_93192.
(3) Phenylpyruvate => L-Phenylalanine. L-Phenylalanine + 2-Oxoglutarate <=> Phenylpyruvate + L-Glutamate (R00694, EC 2.6.1.1, 2.6.1.9). Catalysed by aspartate aminotransferase, chloroplastic: ASP1 (MICPUN_99771); histidinol-phosphate aminotransferase: HIS8; bifunctional aspartate aminotransferase and glutamate/aspartate-prephenate aminotransferase: ASP2.

Formaldehyde assimilation, ribulose monophosphate pathway (module M00345, partly present)
(1) D-Ribulose 5-phosphate + Formaldehyde <=> D-arabino-Hex-3-ulose 6-phosphate. Reaction R05338. No gene is listed for this step.
(2) D-arabino-Hex-3-ulose 6-phosphate <=> D-Fructose 6-phosphate. Reaction R05339. No gene is listed for this step.
(3) D-Fructose 6-phosphate <=> D-Fructose 1,6-bisphosphate. ATP + D-Fructose 6-phosphate <=> ADP + D-Fructose 1,6-bisphosphate (R00756, EC 2.7.1.11). Catalysed by 6-phosphofructokinase 1: PFK (MICPUN_63659), MICPUN_97915.
(4) D-Fructose 1,6-bisphosphate <=> D-Glyceraldehyde 3-phosphate. D-Fructose 1,6-bisphosphate <=> Glycerone phosphate + D-Glyceraldehyde 3-phosphate (R01068, EC 4.1.2.13). Catalysed by fructose-bisphosphate aldolase, class I: FBAI (MICPUN_104729), FBAI.1 (MICPUN_104949), MICPUN_96164; fructose-bisphosphate aldolase, class II: FBAII (MICPUN_104879).

Citrate cycle, first carbon oxidation, oxaloacetate => 2-oxoglutarate (module M00010, partly present)
(1) Oxaloacetate + Acetyl-CoA => Citrate. Citrate + CoA <=> Acetyl-CoA + H2O + Oxaloacetate (R00351, EC 2.3.3.1). Catalysed by citrate synthase: CIS1 (MICPUN_104822), CIS2 (MICPUN_77978).
(2) Citrate => Isocitrate. Citrate <=> cis-Aconitate + H2O (R01325, EC 4.2.1.3). Catalysed by aconitate hydratase: MICPUN_60441. Then: Isocitrate <=> cis-Aconitate + H2O (R01900, EC 4.2.1.3). Catalysed by aconitate hydratase: MICPUN_60441. Alternatively: Citrate <=> Isocitrate (R01324, EC 4.2.1.3). Catalysed by aconitate hydratase: MICPUN_60441.
(3) Isocitrate => 2-Oxoglutarate. Reaction R01899 then R00268 or R00267 or R00709. No gene is listed for this step.

Further reactions
  N-Acetyl-L-citrulline => L-Citrulline. N-Acetyl-L-citrulline + H2O <=> Acetate + L-Citrulline (R09107, EC 3.5.1.16). Catalysed by acetylornithine deacetylase: MICPUN_57843.
  L-Threonine => 2-Oxobutanoate. L-Threonine <=> 2-Oxobutanoate + Ammonia (R00996, EC 4.3.1.19). Catalysed by threonine dehydratase: MICPUN_54333, MICPUN_81963; L-serine/L-threonine ammonia-lyase: MICPUN_82074.
  L-Methionine => S-Adenosyl-L-methionine. Orthophosphate + Diphosphate + S-Adenosyl-L-methionine <=> ATP + L-Methionine + H2O (R00177, EC 2.5.1.6). Catalysed by S-adenosylmethionine synthetase: MICPUN_109618.
  L-Arginine => L-Ornithine + Urea. L-Arginine + H2O <=> L-Ornithine + Urea (R00551, EC 3.5.3.1). Catalysed by arginase: MICPUN_70593.
  O-Phospho-L-homoserine => L-Threonine. O-Phospho-L-homoserine + H2O <=> L-Threonine + Orthophosphate (R01466, EC 4.2.3.1). Catalysed by threonine synthase: MICPUN_60673.
  D-erythro-3-Methylmalate => 2-Oxobutanoate. 2-Oxobutanoate + CO2 + NADH + H+ <=> D-erythro-3-Methylmalate + NAD+ (R00994, EC 1.1.1.85). Catalysed by 3-isopropylmalate dehydrogenase: MICPUN_63361.
  3-(4-Hydroxyphenyl)pyruvate => L-Tyrosine. L-Tyrosine + 2-Oxoglutarate <=> 3-(4-Hydroxyphenyl)pyruvate + L-Glutamate (R00734, EC 2.6.1.1, 2.6.1.9). Catalysed by aspartate aminotransferase, chloroplastic: ASP1; histidinol-phosphate aminotransferase: HIS8; bifunctional aspartate aminotransferase and glutamate/aspartate-prephenate aminotransferase: ASP2.
  L-Arogenate => L-Tyrosine. L-Arogenate + NADP+ <=> L-Tyrosine + CO2 + NADPH + H+ (R00733, EC 1.3.1.78). Catalysed by arogenate dehydrogenase (NADP+), plant: MICPUN_102217.
  D-Ribose 5-phosphate => 5-Phospho-alpha-D-ribose 1-diphosphate. ATP + D-Ribose 5-phosphate <=> AMP + 5-Phospho-alpha-D-ribose 1-diphosphate (R01049, EC 2.7.6.1). Catalysed by ribose-phosphate pyrophosphokinase: MICPUN_83316.
  Pyruvate => Oxaloacetate. ATP + Pyruvate + HCO3- <=> ADP + Orthophosphate + Oxaloacetate (R00344, EC 6.4.1.1). Catalysed by pyruvate carboxylase: PYC (MICPUN_96455).
  3-Methyl-2-oxobutanoic acid => alpha-Isopropylmalate. alpha-Isopropylmalate + CoA <=> Acetyl-CoA + 3-Methyl-2-oxobutanoic acid + H2O (R01213, EC 2.3.3.13). Catalysed by 2-isopropylmalate synthase: MICPUN_96632, MICPUN_96641.
  alpha-Isopropylmalate => (2R,3S)-3-Isopropylmalate. (2R,3S)-3-Isopropylmalate <=> alpha-Isopropylmalate (R10170, EC 4.2.1.33). Catalysed by 3-isopropylmalate dehydratase: MICPUN_96879.
  (2R,3S)-3-Isopropylmalate => 4-Methyl-2-oxopentanoate. (2R,3S)-3-Isopropylmalate + NAD+ <=> 4-Methyl-2-oxopentanoate + CO2 + NADH + H+ (R10052, EC 1.1.1.85). Catalysed by 3-isopropylmalate dehydrogenase: MICPUN_63361.
  L-Aspartate <=> Oxaloacetate. L-Aspartate + 2-Oxoglutarate <=> Oxaloacetate + L-Glutamate (R00355, EC 2.6.1.1). Catalysed by aspartate aminotransferase, chloroplastic: ASP1.
  L-Aspartate => L-Asparagine. ATP + L-Aspartate + L-Glutamine + H2O <=> AMP + Diphosphate + L-Asparagine + L-Glutamate (R00578, EC 6.3.5.4). Catalysed by asparagine synthase (glutamine-hydrolysing): ASN2 (MICPUN_100000), ASNB (MICPUN_113949).
  L-Glutamate => L-Glutamine. ATP + L-Glutamate + Ammonia <=> ADP + Orthophosphate + L-Glutamine (R00253, EC 6.3.1.2). Catalysed by glutamine synthetase: GLN1 (MICPUN_112708), GLN2 (MICPUN_113822), MICPUN_58286.
  L-Threonine <=> Glycine. L-Threonine <=> Glycine + Acetaldehyde (R00751, EC 4.1.2.48). Catalysed by threonine aldolase: MICPUN_108836.
  Glycine <=> L-Serine. 5,10-Methylenetetrahydrofolate + Glycine + H2O <=> Tetrahydrofolate + L-Serine (R00945, EC 2.1.2.1). Catalysed by glycine hydroxymethyltransferase: SHMT (MICPUN_104794), MICPUN_63428, MICPUN_96092.
  L-Serine => Pyruvate. L-Serine <=> Pyruvate + Ammonia (R00220, EC 4.3.1.17, 4.3.1.19). Catalysed by threonine dehydratase: MICPUN_54333, MICPUN_81963; L-serine/L-threonine ammonia-lyase: MICPUN_82074.
  2-Oxoglutarate <=> L-Glutamate. L-Alanine + 2-Oxoglutarate <=> Pyruvate + L-Glutamate (R00258, EC 2.6.1.2). Catalysed by alanine transaminase: MICPUN_90107.
  (S)-1-Pyrroline-5-carboxylate => L-Proline. L-Proline + NAD+ <=> (S)-1-Pyrroline-5-carboxylate + NADH + H+ (R01248, EC 1.5.1.2). Catalysed by pyrroline-5-carboxylate reductase: MICPUN_100385, MICPUN_62211.
  O-Phospho-L-serine => L-Cysteine. O-Phospho-L-serine + Hydrogen sulfide <=> L-Cysteine + Orthophosphate (R07274, EC 2.5.1.47). Catalysed by cysteine synthase: MICPUN_105187, MICPUN_96933.
  L-Histidinol => L-Histidine. L-Histidinol + 2 NAD+ + H2O <=> L-Histidine + 2 NADH + 2 H+ (R01158, EC 1.1.1.23). Catalysed by histidinol dehydrogenase: MICPUN_89073.
  L-Leucine <=> 4-Methyl-2-oxopentanoate. L-Leucine + 2-Oxoglutarate <=> 4-Methyl-2-oxopentanoate + L-Glutamate (R01090, EC 2.6.1.42). Catalysed by branched-chain amino acid aminotransferase: MICPUN_106230.

Other genes on the map
  GLT (MICPUN_105473): glutamate synthase [K00264; EC 1.4.1.14]

Modules complete in this genome
  Valine/isoleucine biosynthesis, pyruvate => valine / 2-oxobutanoate => isoleucine (M00019)
  Serine biosynthesis, glycerate-3P => serine (M00020)
  Cysteine biosynthesis, serine => cysteine (M00021)
  Tryptophan biosynthesis, chorismate => tryptophan (M00023)
  Ornithine biosynthesis, glutamate => ornithine (M00028)
  Tyrosine biosynthesis, chorismate => arogenate => tyrosine (M00040)
  Glycolysis, core module involving three-carbon compounds (M00002)
  PRPP biosynthesis, ribose-5P => PRPP (M00005)
  Pentose phosphate pathway, non-oxidative phase, fructose-6P => ribose-5P (M00007)
  Proline biosynthesis, glutamate => proline (M00015)
  Methionine biosynthesis, aspartate => homoserine => methionine (M00017)
  Threonine biosynthesis, aspartate => homoserine => threonine (M00018)
  Isoleucine biosynthesis, threonine => 2-oxobutanoate => isoleucine (M00570)
  Leucine biosynthesis, 2-oxoisovalerate => 2-oxoisocaproate (M00432)
  Arginine biosynthesis, ornithine => arginine (M00844)
  Phenylalanine biosynthesis, chorismate => arogenate => phenylalanine (M00910)
